One subsystem of H. lacustris strain nies (asaldivar93/haematococcus_lacustris), a genome-scale metabolic model of an organism or community that the file does not name: 11 reactions and 8 genes.
The model file names no subsystems; reactions are grouped by the subsystem or pathway that their identifiers have in BiGG, VMH, KEGG or MetaCyc, so a group may be only a fragment of its pathway.

reaction | equation | compartment | EC | gene rule | PMID
myo-inositol-3-phosphate synthase (g6p-B) | beta-D-glucose 6-phosphate → 1D-myo-inositol 3-phosphate | cytoplasm | 5.5.1.4 | KAJ9508624.1 | -
1D-myo-Inositol 3-phosphate phosphohydrolase | H2O + 1D-myo-inositol 3-phosphate → myo-inositol + phosphate | cytoplasm | 3.1.3.25 | KAJ9530636.1 | -
inositol-tetrakisphosphate 1-kinase | 1D-myo-inositol 3,4,5,6-tetrakisphosphate + ATP + H+ → ADP + 1D-myo-inositol 1,3,4,5,6-pentakisphosphate | cytoplasm | 2.7.1.134, 2.7.4.21 | KAJ9505793.1 | -
myo-inositol-3-phosphate synthase (g6p-A) | alpha-D-glucose 6-phosphate → 1D-myo-inositol 3-phosphate | cytoplasm | 5.5.1.4 | KAJ9508624.1 | -
D-myo-Inositol 1,3,4,5-tetrakisphosphate 5-phosphohydrolase | 1D-myo-inositol 1,3,4,5-tetrakisphosphate + H2O → 1D-myo-inositol 1,3,4-trisphosphate + phosphate | cytoplasm | - | KAJ9529977.1 | -
inositol-tetrakisphosphate 1-kinase | ATP + 1D-myo-inositol 1,3,4-trisphosphate → ADP + H+ + 1D-myo-inositol 1,3,4,5-tetrakisphosphate | cytoplasm | 2.7.1.134, 2.7.1.159 | KAJ9509034.1 | -
D-myo-Inositol 1,3,4,5-tetrakisphosphate 3-phosphohydrolase | H2O + 1D-myo-inositol 1,3,4,5-tetrakisphosphate → 1D-myo-inositol 1,4,5-trisphosphate + phosphate | cytoplasm | 3.1.3.62 | KAJ9522771.1 | -
D-myo-Inositol-1,4,5-trisphosphate 5-phosphohydrolase | H2O + 1D-myo-inositol 1,4,5-trisphosphate → 1D-myo-inositol 1,4-bisphosphate + phosphate | cytoplasm | 3.1.3.36, 3.1.3.56 | KAJ9523648.1 | -
D-myo-Inositol 1,3,4-trisphosphate 1-phosphohydrolase | H2O + 1D-myo-inositol 1,3,4-trisphosphate → 1D-myo-inositol 3,4-bisphosphate + phosphate | cytoplasm | 3.1.3.57 | KAJ9516683.1 | -
D-myo-Inositol-3,4-bisphosphate 4-phosphohydrolase | 1D-myo-inositol 3,4-bisphosphate + H2O → 1D-myo-inositol 3-phosphate + phosphate | cytoplasm | 3.1.3.66 | KAJ9516683.1 | -
ATP:1D-myo-inositol-1,3,4-trisphosphate 6-phosphotransferase | ATP + 1D-myo-inositol 1,3,4-trisphosphate → ADP + H+ + 1D-myo-inositol 1,3,4,6-tetrakisphosphate | cytoplasm | 2.7.1.159 | KAJ9509034.1 | -

Subsystem: Inositol phosphate metabolism